Lactobacillus rhamnosus strain Lr071 (Tjmoutinho/Lactobacillus): Valine, leucine and isoleucine degradation
Organism: Lacticaseibacillus rhamnosus
4 reactions and 2 genes.
The model file names no subsystems; reactions are grouped by the subsystem or pathway that their identifiers have in BiGG, VMH, KEGG or MetaCyc, so a group may be only a fragment of its pathway.

- 2-Oxoglutarate + L-Isoleucine <=> L-Glutamate + 3MOP in the cytosol. L-Isoleucine:2-oxoglutarate aminotransferase (EC 2.6.1.42), encoded by 47715__SBML_DOT]SBML_DOT__peg_._1295.
- 2-Oxoglutarate + L-Valine <=> L-Glutamate + 3-Methyl-2-oxobutanoate in the cytosol. L-Valine:2-oxoglutarate aminotransferase (EC 2.6.1.42, 2.6.1.6), encoded by 47715__SBML_DOT]SBML_DOT__peg_._1295.
- 2-Oxoglutarate + L-Leucine <=> L-Glutamate + 4MOP in the cytosol. L-Leucine:2-oxoglutarate aminotransferase (EC 2.6.1.42, 2.6.1.6, 2.6.1.67), encoded by 47715__SBML_DOT]SBML_DOT__peg_._1295.
- Acetyl-CoA + Propionyl-CoA <=> CoA + 2-Methylacetoacetyl-CoA in the cytosol. acetyl-CoA:propanoyl-CoA 2-C-acetyltransferase (EC 2.3.1.16, 2.3.1.9), encoded by 47715__SBML_DOT]SBML_DOT__peg_._1343.

Genes: 47715__SBML_DOT]SBML_DOT__peg_._1295, 47715__SBML_DOT]SBML_DOT__peg_._1343